One subsystem of 1950444.0 (lanl/friendlyNets), a genome-scale metabolic model of Bacteroidales bacterium UBA2295: 4 reactions and 2 genes.
The model file names no subsystems; reactions are grouped by the subsystem or pathway that their identifiers have in BiGG, VMH, KEGG or MetaCyc, so a group may be only a fragment of its pathway.

1. rxn46365_c0, EC 6.3.2.29
   [L-4-(L-arginin-2-N-yl)aspartate]3 + ATP + L-Aspartate <=> cyanophycin primer-L-aspartate + ADP + Phosphate + H+  (cytosol)
   Genes: MDA3822456.1

2. rxn46344_c0, EC 6.3.2.30
   ATP + L-Arginine + cyanophycin primer-L-aspartate <=> ADP + Phosphate + [L-4-(L-arginin-2-N-yl)aspartic acid]n  (cytosol)
   Genes: MDA3822456.1

3. CphA (ambiguous), EC 6.3.2.29
   [L-4-(L-arginin-2-N-yl)aspartic acid]n + ATP + L-Aspartate <=> Cyanophycin-aspartate + ADP + Phosphate  (cytosol)
   Genes: MDA3822456.1

4. rxn42177_c0, EC 3.4.15.6
   H2O + [L-4-(L-arginin-2-N-yl)aspartic acid]n <=> (2S)-2-{[(3S)-3-azaniumyl-3-carboxylatopropanoyl]amino}-5-{[azaniumyl(imino)methyl]amino}pentanoate  (cytosol)
   Genes: MDA3822455.1

Genes: MDA3822456.1, MDA3822455.1

Subsystem: cyanophycin metabolism